1598.864 (emmamglass/ProbioticsAndWomensHealth): Pyruvate metabolism
Organism: Limosilactobacillus reuteri
7 reactions and 11 genes.
The model file names no subsystems; reactions are grouped by the subsystem or pathway that their identifiers have in BiGG, VMH, KEGG or MetaCyc, so a group may be only a fragment of its pathway.
Identifiers like lre:Lreu_1222 are KEGG genes, often of other species, which seem to stand in for this genome's matching genes.

1. Acylphosphatase, EC 3.6.1.7
   H2O + Acetylphosphate -> Acetate + Phosphate + H+  (cytosol)
   Genes: lre:Lreu_1222

2. Glyoxalase Ii, EC 3.1.2.6
   (R)-S-Lactoylglutathione + H2O <-> GSH + H+ + D-Lactate  (cytosol)
   Genes: dva:DAD186_09530 or haxi:HAALTHF_35130n

3. (R)-S-Lactoylglutathione methylglyoxal-lyase (isomerizing), EC 4.4.1.5
   (R)-S-Lactoylglutathione <-> 2-Oxopropanal + GSH  (cytosol)
   Genes: lrt:LRI_1426

4. D-Lactate Dehydrogenase, EC 1.1.1.28
   D-Lactate + NAD <-> Pyruvate + NADH + H+  (cytosol)
   Genes: lre:Lreu_0043 or lre:Lreu_1631 or lre:Lreu_0683 or lre:Lreu_1692

5. 'malic' enzyme, EC 1.1.1.38, 1.1.1.39
   NAD + L-Malate <-> NADH + CO2 + Pyruvate  (cytosol)
   Genes: cac:CA_C1589

6. NTP:pyruvate O2-phosphotransferase, EC 2.7.1.40
   NTP + Pyruvate <-> NDP + Phosphoenolpyruvate + H+  (cytosol)
   Genes: lre:Lreu_0751

7. L-Lactate Dehydrogenase (Ferricytochrome), EC 1.1.2.3
   2 Cytochrome c3+ + L-Lactate <-> Pyruvate + 2 H+ + 2 Cytochrome c2+  (cytosol)
   Genes: spiu:SPICUR_03650